Organism: Homo sapiens
Category: Metabolic

Description
A triglyceride (TG, triacylglycerol, TAG, or triacylglyceride) is an ester derived from glycerol and three fatty acids. Triglycerides are the main constituents of body fat in humans and other animals, as well as vegetable fat. They are also present in the blood to enable the bidirectional transference of adipose fat and blood glucose from the liver, and are a major component of human skin oils. (Wikipedia) De novo biosynthesis of triglycerides is also known as the phosphatidic acid pathway, and it is mainly associated with the liver and adipose tissue. All membrane-localized enzymes are coloured dark green in the image. First, dihydroxyacetone phosphate (or glycerone phosphate) from glycolysis is used by the cytosolic enzyme glycerol-3-phosphate dehydrogenase [NAD(+)] to synthesize sn-glycerol 3-phosphate. Second, the mitochondrial outer membrane enzyme glycerol-3-phosphate acyltransferase esterifies an acyl-group to the sn-1 position of sn-glycerol 3-phosphate to form 1-acyl-sn-glycerol 3-phosphate (lysophosphatidic acid or LPA). The next three steps are localized to the endoplasmic reticulum membrane. The enzyme 1-acyl-sn-glycerol-3-phosphate acyltransferase converts LPA into phosphatidic acid (1,2-diacyl-sn-glycerol 3-phosphate) by esterifying an acyl-group to the sn-2 position of the glycerol backbone. Next, magnesium-dependent phosphatidate phosphatase catalyzes the conversion of phosphatidic acid into diacylglycerol. Last, the enzyme diacylglycerol O-acyltransferase synthesizes triacylglycerol from diacylglycerol and a fatty acyl-CoA.

Reactions
1. NADH + Dihydroxyacetone phosphate + Hydrogen Ion => NAD + Glycerol 3-phosphate; enzyme: Glycerol-3-phosphate dehydrogenase [NAD(+)], cytoplasmic (GPD1)
2. Docosanoyl-CoA + Glycerol 3-phosphate => Coenzyme A + LPA(22:0/0:0); enzyme: Glycerol-3-phosphate acyltransferase 1, mitochondrial (GPAM)
3. Decanoyl-CoA + LPA(22:0/0:0) => Coenzyme A + PA(22:0/10:0); enzyme: 1-acyl-sn-glycerol-3-phosphate acyltransferase alpha (AGPAT1)
4. Water + PA(22:0/10:0) => DG(22:0/10:0/0:0) + Phosphate; enzyme: Phosphatidate phosphatase LPIN1 (LPIN1)
5. DG(22:0/10:0/0:0) + Isoeicosanoyl-CoA => Coenzyme A + TG(22:0/10:0/i-20:0); enzyme: Diacylglycerol O-acyltransferase 1 (DGAT1)

Linked pathways
Glycolysis via Dihydroxyacetone phosphate

Proteins
Glycerol-3-phosphate acyltransferase 1, mitochondrial (GPAM, Q9HCL2); Glycerol-3-phosphate dehydrogenase [NAD(+)], cytoplasmic (GPD1, P21695); 1-acyl-sn-glycerol-3-phosphate acyltransferase alpha (AGPAT1, Q99943); Diacylglycerol O-acyltransferase 1 (DGAT1, O75907); Phosphatidate phosphatase LPIN1 (LPIN1, Q14693)

Metabolites
Coenzyme A; DG(22:0/10:0/0:0); Decanoyl-CoA; Dihydroxyacetone phosphate; Docosanoyl-CoA; Glycerol 3-phosphate; Hydrogen Ion; Isoeicosanoyl-CoA; LPA(22:0/0:0); NAD; NADH; PA(22:0/10:0); Phosphate; TG(22:0/10:0/i-20:0); Water

References
PMID 18238778, PMID 21873652, PMID 16214399, PMID 8944226, PMID 24549054, PMID 7772607, PMID 14702039, PMID 17974005

Pathway: De Novo Triacylglycerol Biosynthesis TG(22:0/10:0/i-20:0) (SMP0036024, PW036926)